Cardiolipin Biosynthesis CL(a-13:0/i-24:0/a-17:0/i-14:0) (SMP0048862, PW049770)

Organism: Homo sapiens
Category: Disease

Steps:
1. NADH + Dihydroxyacetone phosphate + Hydrogen Ion => NAD + Glycerol 3-phosphate; catalyst: Glycerol-3-phosphate dehydrogenase [NAD(+)], cytoplasmic (GPD1)
2. Anteisotridecanoyl-CoA + Glycerol 3-phosphate => Coenzyme A + LPA(a-13:0/0:0); catalyst: Glycerol-3-phosphate acyltransferase 1, mitochondrial (GPAM)
3. Isotetracosanoyl-CoA + LPA(a-13:0/0:0) => Coenzyme A + PA(a-13:0/i-24:0); catalyst: 1-acyl-sn-glycerol-3-phosphate acyltransferase epsilon (AGPAT5)
4. PA(a-13:0/i-24:0) + Cytidine triphosphate => CDP-DG(a-13:0/i-24:0) + Pyrophosphate; catalyst: Phosphatidate cytidylyltransferase 2 (CDS2); EC 2.7.7.41
5. CDP-DG(a-13:0/i-24:0) + Glycerol 3-phosphate => Cytidine monophosphate + PGP(a-13:0/i-24:0); catalyst: CDP-diacylglycerol--glycerol-3-phosphate 3-phosphatidyltransferase, mitochondrial (PGS1); EC 2.7.8.5
6. Water + PGP(a-13:0/i-24:0) => PG(a-13:0/i-24:0) + Phosphate; catalyst: Phosphatidylglycerophosphatase and protein-tyrosine phosphatase 1 (PTPMT1)
7. CDP-DG(a-17:0/i-14:0) + PG(a-13:0/i-24:0) => Cytidine monophosphate + CL(a-13:0/i-24:0/a-17:0/i-14:0); catalyst: Cardiolipin synthase (CRLS1)

Linked pathways:
Glycolysis via Dihydroxyacetone phosphate

Proteins:
Phosphatidate cytidylyltransferase 2 (CDS2, O95674); Cardiolipin synthase (CRLS1, Q9UJA2); CDP-diacylglycerol--glycerol-3-phosphate 3-phosphatidyltransferase, mitochondrial (PGS1, Q32NB8); Glycerol-3-phosphate acyltransferase 1, mitochondrial (GPAM, Q9HCL2); Glycerol-3-phosphate dehydrogenase [NAD(+)], cytoplasmic (GPD1, P21695); Phosphatidylglycerophosphatase and protein-tyrosine phosphatase 1 (PTPMT1, Q8WUK0); 1-acyl-sn-glycerol-3-phosphate acyltransferase epsilon (AGPAT5, Q9NUQ2)

Metabolites:
Anteisotridecanoyl-CoA; CDP-DG(a-13:0/i-24:0); CDP-DG(a-17:0/i-14:0); CL(a-13:0/i-24:0/a-17:0/i-14:0); Coenzyme A; Cytidine monophosphate; Cytidine triphosphate; Dihydroxyacetone phosphate; Glycerol 3-phosphate; Hydrogen Ion; Isotetracosanoyl-CoA; LPA(a-13:0/0:0); NAD; NADH; PA(a-13:0/i-24:0); PG(a-13:0/i-24:0); PGP(a-13:0/i-24:0); Phosphate; Pyrophosphate; Water

Summary:
Cardiolipin (CL) is an important component of the inner mitochondrial membrane where it constitutes about 20% of the total lipid composition. It is essential for the optimal function of numerous enzymes that are involved in mitochondrial energy metabolism. (Wikipedia) Cardiolipin biosynthesis occurs mainly in the mitochondria, but there also exists an alternative synthesis route for CDP-diacylglycerol that takes place in the endoplasmic reticulum. This second route may supplement this pathway. All membrane-localized enzymes are coloured dark green in the image. First, dihydroxyacetone phosphate (or glycerone phosphate) from glycolysis is used by the cytosolic enzyme glycerol-3-phosphate dehydrogenase [NAD(+)] to synthesize sn-glycerol 3-phosphate. Second, the mitochondrial outer membrane enzyme glycerol-3-phosphate acyltransferase esterifies an acyl-group to the sn-1 position of sn-glycerol 3-phosphate to form 1-acyl-sn-glycerol 3-phosphate (lysophosphatidic acid or LPA). Third, the enzyme 1-acyl-sn-glycerol-3-phosphate acyltransferase converts LPA into phosphatidic acid (PA or 1,2-diacyl-sn-glycerol 3-phosphate) by esterifying an acyl-group to the sn-2 position of the glycerol backbone. PA is then transferred to the inner mitochondrial membrane to continue cardiolipin synthesis. Fourth, magnesium-dependent phosphatidate cytidylyltransferase catalyzes the conversion of PA into CDP-diacylglycerol. Fifth, CDP-diacylglycerol--glycerol-3-phosphate 3-phosphatidyltransferase synthesizes phosphatidylglycerophosphate (PGP). Sixth, phosphatidylglycerophosphatase and protein-tyrosine phosphatase dephosphorylates PGP to form phosphatidylglycerol (PG). Last, cardiolipin synthase catalyzes the synthesis of cardiolipin by transferring a phosphatidyl group from a second CDP-diacylglycerol to PG. It requires a divalent metal cation cofactor. Newly synthesized cardiolipins undergo remodeling, a process carried out by the enzyme tafazzin. A mutated tafazzin gene disrupts this post-synthetic remodeling and causes Barth syndrome (BTHS), an X-linked human disease (PMID: 16973164). BTHS patients seem to lack acyl specificity and consequently, many potential cardiolipin species can exist (PMID: 16226238).

References:
PMID 16678169, PMID 21173190, PMID 22409430, PMID 18238778, PMID 16460752, PMID 24549054, PMID 7772607, PMID 14702039, PMID 17974005